Pyruvate metabolism in Gardnerella vaginalis
Subsystem of 2702.168 (emmamglass/bacterialvaginosis_interactions), a genome-scale metabolic model of Gardnerella vaginalis. It holds 4 reactions and 4 genes.
The model file names no subsystems; reactions are grouped by the subsystem or pathway that their identifiers have in BiGG, VMH, KEGG or MetaCyc, so a group may be only a fragment of its pathway.
The model names genes by KEGG entries, such as ptt:VY86_02615. These are probably homologs, not this organism's own genes.

reaction | equation | compartment | EC | gene rule | PMID
Glyoxalase Ii | (R)-S-Lactoylglutathione + H2O <-> GSH + D-Lactate + H+ | cytosol | 3.1.2.6 | ptt:VY86_02615 | -
Pyruvate Formate Lyase | CoA + Pyruvate <-> Acetyl-CoA + Formate | cytosol | 2.3.1.54 | gvg:HMPREF0421_20633 | -
NTP:pyruvate O2-phosphotransferase | NTP + Pyruvate <-> NDP + Phosphoenolpyruvate + H+ | cytosol | 2.7.1.40 | gvg:HMPREF0421_20976 | -
Phosphoenolpyruvate Carboxylase | H2O + CO2 + Phosphoenolpyruvate <-> Phosphate + Oxaloacetate + H+ | cytosol | 4.1.1.31 | gvh:HMPREF9231_0029 | -